One subsystem of ecModel (SysBioChalmers/EnzymeConstrained_humanModels), a genome-scale metabolic model of Homo sapiens: 8 reactions and 8 genes.

1. Retinol Dehydrogenase (9-Cis, NADPH) (arm)
   9-cis-retinol + NADP+ -> pmet_RDH2a  (cytosol)
   Genes: RDH11 or RDH8 or RDH12 or RDH13 or SDR16C5 or RDH14

2. Retinol Dehydrogenase (9-Cis, NADPH) (No1)
   0.15432 prot_Q8TC12 [extracellular] + pmet_RDH2a [cytosol] -> 9-cis-retinal [cytosol] + H+ [cytosol] + NADPH [cytosol]
   Genes: RDH11

3. Retinol Dehydrogenase (9-Cis, NADPH) (No2)
   1.1067e-06 prot_Q96NR8 [extracellular] + pmet_RDH2a [cytosol] -> 9-cis-retinal [cytosol] + H+ [cytosol] + NADPH [cytosol]
   Genes: RDH12

4. Retinol Dehydrogenase (9-Cis, NADPH) (No3)
   1.1067e-06 prot_Q8NBN7 [extracellular] + pmet_RDH2a [cytosol] -> 9-cis-retinal [cytosol] + H+ [cytosol] + NADPH [cytosol]
   Genes: RDH13

5. Retinol Dehydrogenase (9-Cis, NADPH) (No4)
   0.013889 prot_Q8N3Y7 [extracellular] + pmet_RDH2a [cytosol] -> 9-cis-retinal [cytosol] + H+ [cytosol] + NADPH [cytosol]
   Genes: SDR16C5

6. Retinol Dehydrogenase (9-Cis, NADPH) (No5)
   1.1067e-06 prot_Q9HBH5 [extracellular] + pmet_RDH2a [cytosol] -> 9-cis-retinal [cytosol] + H+ [cytosol] + NADPH [cytosol]
   Genes: RDH14

7. Lecithin Retinol Acyltransferase (No1)
   PC-LD pool [cytosol] + retinol [cytosol] + 6.8757e-06 prot_O95237 [extracellular] -> 2-lysolecithin pool [cytosol] + Fatty Acid Retinol [cytosol]
   Genes: LRAT

8. Retinyl Ester Hydrolase (No1)
   H2O [cytosol] + Fatty Acid Retinol [cytosol] + 3.1095e-08 prot_P41247 [extracellular] -> H+ [cytosol] + retinol [cytosol] + R Total 2 Position [cytosol]
   Genes: PNPLA4

Subsystem: Vitamin A metabolism